Novobiocin biosynthesis in Dickeya dadantii (strain 3937)
Subsystem of Path2Models BMID000000141908, a genome-scale metabolic model of Dickeya dadantii (strain 3937). It holds 2 reactions and 7 genes.
The model assigns no subsystems; reactions are grouped by the KEGG pathway of their KEGG reaction, so a group may be only a fragment of its pathway. Arrows are two-way because the pipeline did not curate directions.

1. L-tyrosine:2-oxoglutarate aminotransferase, EC 2.6.1.1, 2.6.1.5, 2.6.1.57, 2.6.1.9
   2-oxoglutarate + L-tyrosine zwitterion <=> 3-(4-hydroxyphenyl)pyruvate + L-glutamate  (intracellular)
   Genes: Dda3937_00649 or Dda3937_03656 or Dda3937_02974 or Dda3937_03452 or MetaCyc_GHFQ_3833_MONOMER

2. Prephenate:NAD+ oxidoreductase(decarboxylating), EC 1.3.1.12, 1.3.1.43, 1.3.1.52
   prephenate + NAD(+) <=> NADH(2-) + CO(2) + 3-(4-hydroxyphenyl)pyruvate  (intracellular)
   Genes: Dda3937_01567 or MetaCyc_GHFQ_3530_MONOMER

Genes: Dda3937_00649, Dda3937_03656, Dda3937_02974, Dda3937_03452, MetaCyc_GHFQ_3833_MONOMER, Dda3937_01567, MetaCyc_GHFQ_3530_MONOMER